One subsystem of Zm_model_may_06_anaerobic_GF_2026_isobutanol (nnguyen3/Zmobilis-OptKnock), a genome-scale metabolic model of Zymomonas mobilis subsp. mobilis ZM4 = ATCC 31821: 32 reactions and 29 genes.

1. Adenosylmethionine decarboxylase, EC 4.1.1.50
   H+ + S-Adenosyl-L-methionine -> S-Adenosylmethioninamine + CO2  (cytosol)
   Genes: ZMO1_ZMO0105 or ZMO1_ZMO0543

2. Spermidine synthase, EC 2.5.1.16
   S-Adenosylmethioninamine + Putrescine -> H+ + 5-Methylthioadenosine + Spermidine  (cytosol)

3. Methylthioadenosine nucleosidase, EC 3.2.2.16, 3.2.2.9
   5-Methylthioadenosine + H2O -> 5-Methylthio-D-ribose + Adenine  (cytosol)

4. Spermidine acetyltransferase, EC 2.3.1.57
   Acetyl-CoA + Spermidine -> H+ + N1-Acetylspermidine + Coenzyme A  (cytosol)
   Genes: ZMO1_ZMO0733

5. Acetylornithine deacetylase, EC 3.5.1.14, 3.5.1.16
   N2-Acetyl-L-ornithine + H2O -> Acetate + Ornithine  (cytosol)
   Genes: ZMO1_ZMO0923

6. Ornithine carbamoyltransferase, EC 2.1.3.3
   Carbamoyl phosphate + Ornithine <-> L-Citrulline + H+ + Phosphate  (cytosol)
   Genes: ZMO1_ZMO0409

7. Argininosuccinate synthase, EC 6.3.4.5
   L-Citrulline + L-Aspartate + ATP -> H+ + N(omega)-(L-Arginino)succinate + Diphosphate + AMP  (cytosol)
   Genes: ZMO1_ZMO1036

8. Argininosuccinate lyase, EC 4.3.2.1
   N(omega)-(L-Arginino)succinate <-> L-Arginine + Fumarate  (cytosol)
   Genes: ZMO1_ZMO1770

9. Arginine decarboxylase, EC 4.1.1.19
   H+ + L-Arginine -> Agmatine + CO2  (cytosol)
   Genes: ZMO1_ZMO1020

10. Agmatinase, EC 3.5.3.11
   H2O + Agmatine -> Urea + Putrescine  (cytosol)
   Genes: ZMO1_ZMO0432

11. Putrescine Transaminase, EC 2.6.1.29, 2.6.1.82
   2-Oxoglutarate + Putrescine -> 4-Aminobutanal + L-Glutamate  (cytosol)
   Genes: ZMO1_ZMO0408 or ZMO1_ZMO1382 or ZMO1_ZMO1918

12. Aminobutyraldehyde dehydrogenase, EC 1.2.1.-, 1.2.1.19, 1.2.1.3
   4-Aminobutanal + Nicotinamide adenine dinucleotide + H2O -> 2 H+ + 4-Aminobutanoate + Nicotinamide adenine dinucleotide - reduced  (cytosol)
   Genes: ZMO1_ZMO1272 or ZMO1_ZMO1754

13. 4-aminobutyrate transaminase, EC 2.6.1.19
   2-Oxoglutarate + 4-Aminobutanoate -> L-Glutamate + Succinic semialdehyde  (cytosol)
   Genes: ZMO1_ZMO0408 or ZMO1_ZMO1382 or ZMO1_ZMO1918 or ZMO1_ZMO0408 or ZMO1_ZMO1382 or ZMO1_ZMO1918

14. Acetylornithine transaminase, EC 2.6.1.11
   2-Oxoglutarate + N2-Acetyl-L-ornithine <-> N-Acetyl-L-glutamate 5-semialdehyde + L-Glutamate  (cytosol)
   Genes: ZMO1_ZMO0408 or ZMO1_ZMO1382 or ZMO1_ZMO1918 or ZMO1_ZMO0408 or ZMO1_ZMO1382 or ZMO1_ZMO1918 or ZMO1_ZMO0408 or ZMO1_ZMO1382 or ZMO1_ZMO1918 or ZMO1_ZMO0408 or ZMO1_ZMO1382 or ZMO1_ZMO1918

15. N-acetyl-g-glutamyl-phosphate reductase, EC 1.2.1.38
   N-Acetyl-L-glutamate 5-semialdehyde + Phosphate + Nicotinamide adenine dinucleotide phosphate <-> H+ + Nicotinamide adenine dinucleotide phosphate - reduced + N-Acetyl-L-glutamyl 5-phosphate  (cytosol)
   Genes: ZMO1_ZMO0804

16. Glutamate 5-kinase, EC 2.7.2.11
   ATP + L-Glutamate -> ADP + L-Glutamate 5-phosphate  (cytosol)
   Genes: ZMO1_ZMO0206

17. Glutamate-5-semialdehyde dehydrogenase, EC 1.2.1.41
   H+ + Nicotinamide adenine dinucleotide phosphate - reduced + L-Glutamate 5-phosphate -> Phosphate + Nicotinamide adenine dinucleotide phosphate + L-Glutamate 5-semialdehyde  (cytosol)
   Genes: ZMO1_ZMO1661

18. L-glutamate 5-semialdehyde dehydratase (spontaneous)
   L-Glutamate 5-semialdehyde -> H+ + 1-Pyrroline-5-carboxylate + H2O  (cytosol)

19. 1-pyrroline-5-carboxylate dehydrogenase, EC 1.2.1.88, 1.5.1.12
   Nicotinamide adenine dinucleotide + 1-Pyrroline-5-carboxylate + 2 H2O -> H+ + L-Glutamate + Nicotinamide adenine dinucleotide - reduced  (cytosol)
   Genes: ZMO1_ZMO1272 or ZMO1_ZMO1754

20. N-acetylglutamate synthase, EC 2.3.1.1
   Acetyl-CoA + L-Glutamate -> H+ + N-Acetyl-L-glutamate + Coenzyme A  (cytosol)
   Genes: ZMO1_ZMO1494

21. Acetylglutamate kinase, EC 2.7.2.8
   ATP + N-Acetyl-L-glutamate -> ADP + N-Acetyl-L-glutamyl 5-phosphate  (cytosol)
   Genes: ZMO1_ZMO1494

22. Pyrroline-5-carboxylate reductase, EC 1.5.1.2
   2 H+ + 1-Pyrroline-5-carboxylate + Nicotinamide adenine dinucleotide phosphate - reduced -> Nicotinamide adenine dinucleotide phosphate + L-Proline  (cytosol)
   Genes: ZMO1_ZMO0311 or ZMO1_ZMO1303

23. Succinate-semialdehyde dehydrogenase (NAD), EC 1.2.1.16, 1.2.1.24
   Nicotinamide adenine dinucleotide + H2O + Succinic semialdehyde -> 2 H+ + Succinate + Nicotinamide adenine dinucleotide - reduced  (cytosol)
   Genes: ZMO1_ZMO1272 or ZMO1_ZMO1754

24. Succinate-semialdehyde dehydrogenase (NADP), EC 1.2.1.16, 1.2.1.79
   Nicotinamide adenine dinucleotide phosphate + H2O + Succinic semialdehyde -> 2 H+ + Succinate + Nicotinamide adenine dinucleotide phosphate - reduced  (cytosol)
   Genes: ZMO1_ZMO1272 or ZMO1_ZMO1754 or ZMO1_ZMO1272 or ZMO1_ZMO1754

25. Arginine succinyltransferase, EC 2.3.1.109
   L-Arginine + Succinyl-CoA -> H+ + N2-Succinyl-L-arginine + Coenzyme A  (cytosol)
   Genes: ZMO1_ZMO0657

26. Succinylarginine dihydrolase, EC 3.5.3.23
   2 H+ + 2 H2O + N2-Succinyl-L-arginine -> N2-Succinyl-L-ornithine + 2 Ammonium + CO2  (cytosol)
   Genes: ZMO1_ZMO1172

27. Succinylornithine transaminase, EC 2.6.1.81
   2-Oxoglutarate + N2-Succinyl-L-ornithine -> N2-Succinyl-L-glutamate 5-semialdehyde + L-Glutamate  (cytosol)
   Genes: ZMO1_ZMO0408 or ZMO1_ZMO1382 or ZMO1_ZMO1918

28. Succinylglutamic semialdehyde dehydrogenase, EC 1.2.1.71
   N2-Succinyl-L-glutamate 5-semialdehyde + Nicotinamide adenine dinucleotide + H2O -> 2 H+ + N2-Succinyl-L-glutamate + Nicotinamide adenine dinucleotide - reduced  (cytosol)
   Genes: ZMO1_ZMO1272 or ZMO1_ZMO1754

29. Ornithine Decarboxylase, EC 4.1.1.17
   H+ + Ornithine -> Putrescine + CO2  (cytosol)
   Genes: ZMO1_ZMO1020

30. Carbamoyl-phosphate synthase (glutamine-hydrolysing), EC 6.3.5.5
   2 ATP + L-Glutamine + Bicarbonate + H2O -> 2 H+ + 2 ADP + Phosphate + L-Glutamate + Carbamoyl phosphate  (cytosol)
   Genes: (ZMO1_ZMO1618 and ZMO1_ZMO0735) or ZMO1_ZMO1617

31. Arginine decarboxylase, EC 4.1.1.19
   H+ + L-Arginine -> Agmatine + CO2  (periplasm)
   Genes: ZMO1_ZMO1020

32. Aminopeptidase (pro-gly)
   L-Prolinylglycine + H2O -> Glycine + L-Proline  (cytosol)
   Genes: ZMO1_ZMO0806 or ZMO1_ZMO1309 or ZMO1_ZMO1345 or ZMO1_ZMO1776 or ZMO1_ZMO0806 or ZMO1_ZMO1309

Subsystem: Arginine and Proline Metabolism